One subsystem of AGORA2 Pseudomonas aeruginosa DQ8, a genome-scale metabolic model of Pseudomonas aeruginosa DQ8, version 2.01: 9 reactions and 13 genes.
Reactions are grouped by the subsystem they have in other AGORA2 strains.

reaction | equation | compartment | EC | gene rule | PMID
D-2,3-Dikety 4-deoxy-epi-inisitol dehydratase | D-2,3-Diketo 4-deoxy-epi-inositol + Water -> 5-Deoxy glucuronic acid + proton | cytoplasm | 3.7.1.22 | B350_RS0101385 | -
1-Phosphatidyl-1D-Myo-Inositol-3, 4-Bisphosphate 4-Phosphohydrolase | Water + 1-phosphatidyl-1D-myo-inositol 3,4-bisphosphate(5-) -> 1-phosphatidyl-1D-myo-inositol 3-phosphate(3-) + hydrogenphosphate | cytoplasm | 3.1.3.66 | B350_RS0130550 | -
Inositol-1, 4, 5-Trisphosphate 3-Kinase | ATP + 1D-myo-inositol 1,4,5-trisphosphate(6-) -> ADP + proton + 1D-myo-inositol 1,3,4,5-tetrakisphosphate(8-) | cytoplasm | - | WP_019395837.1 or B350_RS33500 | -
Myo-Inositol 1-Phosphatase | Water + 1D-myo-inositol 1-phosphate(2-) -> myo-inositol + hydrogenphosphate | cytoplasm | 3.1.3.25 | B350_RS0116850 | -
Inositol-3, 4-Bisphosphate 4-Phosphatase | Water + 1D-myo-Inositol 3,4-bisphosphate -> 1D-myo-inositol 3-phosphate(2-) + hydrogenphosphate | cytoplasm | 3.1.3.66 | B350_RS0130550 | -
Myo-Inositol 3-Phosphatase | Water + 1D-myo-inositol 3-phosphate(2-) -> myo-inositol + hydrogenphosphate | cytoplasm | 3.1.3.25 | B350_RS0116850 | -
Myo-Inositol 4-Phosphatase | Water + 1D-myo-inositol 4-phosphate(2-) -> myo-inositol + hydrogenphosphate | cytoplasm | 3.1.3.25 | B350_RS0116850 | -
myo-Inositol-hexakisphosphate 6-phosphohydrolase | Water + myo-inositol hexakisphosphate(12-) <-> myo-inositol 1,3,4,5,6-pentakisphosphate(10-) + hydrogenphosphate | cytoplasm | - | B350_RS0127610 or B350_RS0117800 or B350_RS0103345 or B350_RS0119965 or B350_RS0107545 or B350_RS0123955 or WP_003095681.1 | -
ATP:1-phosphatidyl-1D-myo-inositol-4-phosphate 5-phosphotransferase | ATP + 1-phosphatidyl-1D-myo-inositol 4-phosphate(3-) <-> ADP + proton + phosphatidylinositol 4,5-bisphosphate | cytoplasm | - | WP_003095833.1 | -

Genes: B350_RS0101385, B350_RS0130550, WP_019395837.1, B350_RS33500, B350_RS0116850, B350_RS0127610, B350_RS0117800, B350_RS0103345, B350_RS0119965, B350_RS0107545, B350_RS0123955, WP_003095681.1, WP_003095833.1

Subsystem: Inositol phosphate metabolism